Tyrosine metabolism in Enterococcus faecium S658 3
Subsystem of AGORA2 Enterococcus faecium S658 3, a genome-scale metabolic model of Enterococcus faecium S658 3, version 2.01. It holds 5 reactions and 8 genes.

1. 3-Hydroxy-L-Tyrosine Carboxy-Lyase, EC 4.1.1.28
   L-dopa + H+ -> CO2 + Dopamine  (cytosol)
   Genes: 1157451.3.317.peg or 1157451.3.384.peg

2. prephenate dehydrogenase, EC 1.3.1.12
   NAD+ + Prephenate -> 3-(4-hydroxyphenyl)pyruvate + CO2 + NADH  (cytosol)
   Genes: 1157451.3.1150_15.peg

3. Tyrosine Transaminase, EC 2.6.1.1, 2.6.1.5, 2.6.1.57, 2.6.1.9
   2-Oxoglutarate + L-tyrosine <-> 3-(4-hydroxyphenyl)pyruvate + L-glutamate  (cytosol)
   Genes: 1157451.3.1972_21.peg or 1157451.3.519_21.peg or 1157451.3.718_21.peg or 1157451.3.864_21.peg

4. PrephenateNADP+ oxidoreductase(decarboxylating), EC 1.3.1.13
   NADP+ + Prephenate -> 3-(4-hydroxyphenyl)pyruvate + CO2 + NADPH  (cytosol)
   Genes: SIS_RS08750

5. L-Tyrosine Carboxy-Lyase, EC 4.1.1.25, 4.1.1.28
   H+ + L-tyrosine -> CO2 + Tyramine  (cytosol)
   Genes: 1157451.3.317.peg or 1157451.3.384.peg

Genes: 1157451.3.317.peg, 1157451.3.384.peg, 1157451.3.1150_15.peg, SIS_RS08750, 1157451.3.1972_21.peg, 1157451.3.519_21.peg, 1157451.3.718_21.peg, 1157451.3.864_21.peg